Pathway: Biosynthesis of cofactors - Pandoraea sp. NE5 (part 2 of 2)
KEGG pathway pann01240
Organism: Pandoraea sp. NE5 (Prokaryotes > Bacteria > Betaproteobacteria > Pandoraea)
Projected from a reference pathway through KEGG orthologs, so not all of it need apply to this organism.

Riboflavin biosynthesis, plants and bacteria, GTP => riboflavin/FMN/FAD (module M00125, partly present):
2) 2,5-Diamino-6-(5-phospho-D-ribosylamino)pyrimidin-4(3H)-one => 5-Amino-6-(5'-phosphoribosylamino)uracil. 2,5-Diamino-6-(5-phospho-D-ribosylamino)pyrimidin-4(3H)-one + H2O <=> 5-Amino-6-(5'-phosphoribosylamino)uracil + Ammonia (R03459, EC 3.5.4.26). Catalysed by diaminohydroxyphosphoribosylaminopyrimidine deaminase / 5-amino-6-(5-phosphoribosylamino)uracil reductase: ribD (PanNE5_04130).
3) 5-Amino-6-(5'-phosphoribosylamino)uracil => 5-Amino-6-(5'-phospho-D-ribitylamino)uracil. 5-Amino-6-(5'-phospho-D-ribitylamino)uracil + NADP+ <=> 5-Amino-6-(5'-phosphoribosylamino)uracil + NADPH + H+ (R03458, EC 1.1.1.193). Catalysed by diaminohydroxyphosphoribosylaminopyrimidine deaminase / 5-amino-6-(5-phosphoribosylamino)uracil reductase: ribD.
4) 5-Amino-6-(5'-phospho-D-ribitylamino)uracil => 5-Amino-6-(1-D-ribitylamino)uracil. Reaction R07280. No gene is listed for this step.
5) New starting compound: D-Ribulose 5-phosphate => L-3,4-Dihydroxybutan-2-one 4-phosphate. D-Ribulose 5-phosphate <=> L-3,4-Dihydroxybutan-2-one 4-phosphate + Formate (R07281, EC 4.1.99.12). Catalysed by 3,4-dihydroxy 2-butanone 4-phosphate synthase: ribB (PanNE5_28480); 3,4-dihydroxy 2-butanone 4-phosphate synthase / GTP cyclohydrolase II: ribBA.
6) 5-Amino-6-(1-D-ribitylamino)uracil + L-3,4-Dihydroxybutan-2-one 4-phosphate => 6,7-Dimethyl-8-(D-ribityl)lumazine. 5-Amino-6-(1-D-ribitylamino)uracil + L-3,4-Dihydroxybutan-2-one 4-phosphate <=> 6,7-Dimethyl-8-(D-ribityl)lumazine + 2 H2O + Orthophosphate (R04457, EC 2.5.1.78). Catalysed by 6,7-dimethyl-8-ribityllumazine synthase: ribH (PanNE5_04240).
7) 6,7-Dimethyl-8-(D-ribityl)lumazine => Riboflavin. 2 6,7-Dimethyl-8-(D-ribityl)lumazine <=> Riboflavin + 5-Amino-6-(1-D-ribitylamino)uracil (R00066, EC 2.5.1.9). Catalysed by riboflavin synthase: ribE (PanNE5_40260).
8) Riboflavin => FMN. ATP + Riboflavin <=> ADP + FMN (R00549, EC 2.7.1.26). Catalysed by riboflavin kinase / FMN adenylyltransferase: ribF (PanNE5_24220).
9) FMN => FAD. ATP + FMN <=> Diphosphate + FAD (R00161, EC 2.7.7.2). Catalysed by riboflavin kinase / FMN adenylyltransferase: ribF.

De novo pyrimidine biosynthesis, glutamine (+ PRPP) => UMP (module M00051, partly present):
1) L-Glutamine => Carbamoyl phosphate. 2 ATP + L-Glutamine + HCO3- + H2O <=> 2 ADP + Orthophosphate + L-Glutamate + Carbamoyl phosphate (R00575, EC 6.3.5.5). Catalysed by carbamoyl-phosphate synthase large subunit: carB (PanNE5_29130); carbamoyl-phosphate synthase small subunit: carA (PanNE5_29110).
2) Carbamoyl phosphate => N-Carbamoyl-L-aspartate. Carbamoyl phosphate + L-Aspartate <=> Orthophosphate + N-Carbamoyl-L-aspartate (R01397, EC 2.1.3.2). Catalysed by aspartate carbamoyltransferase catalytic subunit: pyrB_1 (PanNE5_21270), pyrB_2 (PanNE5_28260).
3) N-Carbamoyl-L-aspartate => (S)-Dihydroorotate. (S)-Dihydroorotate + H2O <=> N-Carbamoyl-L-aspartate (R01993, EC 3.5.2.3). Catalysed by dihydroorotase: pyrC (PanNE5_05870), pyrX (PanNE5_21280).
4) (S)-Dihydroorotate => Orotate. (S)-Dihydroorotate + Quinone <=> Orotate + Hydroquinone (R01868, EC 1.3.5.2). Catalysed by dihydroorotate dehydrogenase: pyrD_1 (PanNE5_40740). Alternatively: (S)-Dihydroorotate + NAD+ <=> Orotate + H+ + NADH (R01869, EC 1.3.1.14). Catalysed by dihydroorotate dehydrogenase electron transfer subunit: pyrK (PanNE5_43880); dihydroorotate dehydrogenase (NAD+) catalytic subunit: pyrD_2 (PanNE5_43890).
5) Orotate + 5-Phospho-alpha-D-ribose 1-diphosphate => Orotidine 5'-phosphate. Orotidine 5'-phosphate + Diphosphate <=> Orotate + 5-Phospho-alpha-D-ribose 1-diphosphate (R01870, EC 2.4.2.10). Catalysed by orotate phosphoribosyltransferase: pyrE (PanNE5_16960).
6) Orotidine 5'-phosphate => UMP. Orotidine 5'-phosphate <=> UMP + CO2 (R00965, EC 4.1.1.23). Catalysed by orotidine-5'-phosphate decarboxylase: pyrF (PanNE5_20320).

Pimeloyl-ACP biosynthesis, BioC-BioH pathway, malonyl-ACP => pimeloyl-ACP (module M00572, partly present):
1) Malonyl-[acyl-carrier protein] => Malonyl-[acp] methyl ester. S-Adenosyl-L-methionine + Malonyl-[acyl-carrier protein] <=> S-Adenosyl-L-homocysteine + Malonyl-[acp] methyl ester (R09543, EC 2.1.1.197). Catalysed by malonyl-CoA O-methyltransferase: bioC (PanNE5_08970).
2) Malonyl-[acp] methyl ester => 3-Ketoglutaryl-[acp] methyl ester. Malonyl-[acp] methyl ester + Malonyl-[acyl-carrier protein] <=> 3-Ketoglutaryl-[acp] methyl ester + CO2 + Acyl-carrier protein (R10115, EC 2.3.1.179, 2.3.1.41). Catalysed by 3-oxoacyl-[acyl-carrier-protein] synthase I: fabB (PanNE5_34660), PanNE5_34710; 3-oxoacyl-[acyl-carrier-protein] synthase II: fabF (PanNE5_22470), PanNE5_34680.
3) 3-Ketoglutaryl-[acp] methyl ester => 3-Hydroxyglutaryl-[acp] methyl ester. 3-Ketoglutaryl-[acp] methyl ester + NADPH + H+ <=> 3-Hydroxyglutaryl-[acp] methyl ester + NADP+ (R10116, EC 1.1.1.100). Catalysed by 3-oxoacyl-[acyl-carrier protein] reductase: fabG_1 (PanNE5_01820), fabG_2 (PanNE5_22450), fabG_3 (PanNE5_24070), PanNE5_25190, PanNE5_34350, fabG_4 (PanNE5_34690).
4) 3-Hydroxyglutaryl-[acp] methyl ester => Enoylglutaryl-[acp] methyl ester. 3-Hydroxyglutaryl-[acp] methyl ester <=> Enoylglutaryl-[acp] methyl ester + H2O (R10117, EC 4.2.1.59). Catalysed by 3-hydroxyacyl-[acyl-carrier-protein] dehydratase: fabZ (PanNE5_39030).
5) Enoylglutaryl-[acp] methyl ester => Glutaryl-[acp] methyl ester. Reaction R10118. No gene is listed for this step.
6) Glutaryl-[acp] methyl ester => 3-Ketopimeloyl-[acp] methyl ester. Glutaryl-[acp] methyl ester + Malonyl-[acyl-carrier protein] <=> 3-Ketopimeloyl-[acp] methyl ester + CO2 + Acyl-carrier protein (R10119, EC 2.3.1.179, 2.3.1.41). Catalysed by 3-oxoacyl-[acyl-carrier-protein] synthase I: fabB, PanNE5_34710; 3-oxoacyl-[acyl-carrier-protein] synthase II: fabF, PanNE5_34680.
7) 3-Ketopimeloyl-[acp] methyl ester => 3-Hydroxypimeloyl-[acp] methyl ester. 3-Ketopimeloyl-[acp] methyl ester + NADPH + H+ <=> 3-Hydroxypimeloyl-[acp] methyl ester + NADP+ (R10120, EC 1.1.1.100). Catalysed by 3-oxoacyl-[acyl-carrier protein] reductase: fabG_1, fabG_2, fabG_3, PanNE5_25190, PanNE5_34350, fabG_4.
8) 3-Hydroxypimeloyl-[acp] methyl ester => Enoylpimeloyl-[acp] methyl ester. 3-Hydroxypimeloyl-[acp] methyl ester <=> Enoylpimeloyl-[acp] methyl ester + H2O (R10121, EC 4.2.1.59). Catalysed by 3-hydroxyacyl-[acyl-carrier-protein] dehydratase: fabZ.
9) Enoylpimeloyl-[acp] methyl ester => Pimeloyl-[acyl-carrier protein] methyl ester. Reaction R10122. No gene is listed for this step.
10) Pimeloyl-[acyl-carrier protein] methyl ester => Pimeloyl-[acyl-carrier protein]. Reaction R09725. No gene is listed for this step.

NAD biosynthesis, tryptophan => quinolinate => NAD (module M00912, partly present):
1) L-Tryptophan => L-Formylkynurenine. L-Tryptophan + Oxygen <=> L-Formylkynurenine (R00678, EC 1.13.11.11). Catalysed by tryptophan 2,3-dioxygenase: kynA (PanNE5_26920).
2) L-Formylkynurenine => L-Kynurenine. L-Formylkynurenine + H2O <=> Formate + L-Kynurenine (R01959, EC 3.5.1.9). Catalysed by arylformamidase: kynB (PanNE5_26940).
3) L-Kynurenine => 3-Hydroxy-L-kynurenine. Reaction R01960. No gene is listed for this step.
4) 3-Hydroxy-L-kynurenine => 3-Hydroxyanthranilate. 3-Hydroxy-L-kynurenine + H2O <=> 3-Hydroxyanthranilate + L-Alanine (R02668, EC 3.7.1.3). Catalysed by kynureninase: kynU (PanNE5_26930).
5) 3-Hydroxyanthranilate => 2-Amino-3-carboxymuconate semialdehyde. 3-Hydroxyanthranilate + Oxygen <=> 2-Amino-3-carboxymuconate semialdehyde (R02665, EC 1.13.11.6). Catalysed by 3-hydroxyanthranilate 3,4-dioxygenase: nbaC (PanNE5_28110).
6) 2-Amino-3-carboxymuconate semialdehyde => Quinolinate. Quinolinate + H2O <=> 2-Amino-3-carboxymuconate semialdehyde (R04293). Non-enzymatic.
7) Quinolinate => Nicotinate D-ribonucleotide. Reaction R03348 (nadC_1, nadC_2), as in step 3 of module M00115.
8) Nicotinate D-ribonucleotide => Deamino-NAD+. Reaction R03005 (nadD), as in step 4 of module M00115.
9) Deamino-NAD+ => NAD+. Reaction R00257 (nadE), as in step 5 of module M00115.

Thiamine biosynthesis, prokaryotes, AIR (+ DXP/glycine) => TMP/TPP (module M00895, partly present):
1) Sulfur-carrier protein => Adenylyl-[sulfur-carrier protein]. Reaction R07459. No gene is listed for this step.
2) Adenylyl-[sulfur-carrier protein] => Thiocarboxy-[sulfur-carrier protein]. Reaction R07461. No gene is listed for this step.
3) New starting compound: Glycine => Iminoglycine. Glycine + Oxygen <=> Iminoglycine + Hydrogen peroxide (R07463, EC 1.4.3.19). Catalysed by glycine oxidase: PanNE5_18080.
4) 1-Deoxy-D-xylulose 5-phosphate + Iminoglycine + Thiocarboxy-[sulfur-carrier protein] => 2-[(2R,5Z)-2-Carboxy-4-methylthiazol-5(2H)-ylidene]ethyl phosphate. 1-Deoxy-D-xylulose 5-phosphate + Iminoglycine + Thiocarboxy-[sulfur-carrier protein] <=> 2-[(2R,5Z)-2-Carboxy-4-methylthiazol-5(2H)-ylidene]ethyl phosphate + Sulfur-carrier protein + 2 H2O (R10247, EC 2.8.1.10). Catalysed by thiazole synthase: thiG (PanNE5_18100).
5) 2-[(2R,5Z)-2-Carboxy-4-methylthiazol-5(2H)-ylidene]ethyl phosphate => 2-(2-Carboxy-4-methylthiazol-5-yl)ethyl phosphate. Reaction R09977. No gene is listed for this step.
6) New starting compound: Aminoimidazole ribotide => 4-Amino-2-methyl-5-(phosphooxymethyl)pyrimidine. Aminoimidazole ribotide + S-Adenosyl-L-methionine <=> 4-Amino-2-methyl-5-(phosphooxymethyl)pyrimidine + 5'-Deoxyadenosine + L-Methionine + Formate + CO (R03472, EC 4.1.99.17). Catalysed by phosphomethylpyrimidine synthase: thiC (PanNE5_24800).
7) 4-Amino-2-methyl-5-(phosphooxymethyl)pyrimidine => 4-Amino-5-hydroxymethyl-2-methylpyrimidine diphosphate. ATP + 4-Amino-2-methyl-5-(phosphooxymethyl)pyrimidine <=> ADP + 4-Amino-5-hydroxymethyl-2-methylpyrimidine diphosphate (R04509, EC 2.7.4.7). Catalysed by hydroxymethylpyrimidine/phosphomethylpyrimidine kinase: PanNE5_21220, thiD (PanNE5_39330).
8) 4-Amino-5-hydroxymethyl-2-methylpyrimidine diphosphate + 2-(2-Carboxy-4-methylthiazol-5-yl)ethyl phosphate => Thiamin monophosphate. 4-Amino-5-hydroxymethyl-2-methylpyrimidine diphosphate + 2-(2-Carboxy-4-methylthiazol-5-yl)ethyl phosphate <=> Thiamin monophosphate + Diphosphate + CO2 (R10712, EC 2.5.1.3). Catalysed by thiamine-phosphate pyrophosphorylase: thiE (PanNE5_18110).
9) Thiamin monophosphate => Thiamin diphosphate. ATP + Thiamin monophosphate <=> ADP + Thiamin diphosphate (R00617, EC 2.7.4.16). Catalysed by thiamine-monophosphate kinase: thiL (PanNE5_20350).

Pyridoxal phosphate biosynthesis, erythrose-4P => pyridoxal-P (module M00124, partly present):
1) D-Erythrose 4-phosphate <=> 4-Phospho-D-erythronate. Reaction R01825. No gene is listed for this step.
2) 4-Phospho-D-erythronate <=> 2-Oxo-3-hydroxy-4-phosphobutanoate. Reaction R04210. No gene is listed for this step.
3) 2-Oxo-3-hydroxy-4-phosphobutanoate <=> O-Phospho-4-hydroxy-L-threonine. O-Phospho-4-hydroxy-L-threonine + 2-Oxoglutarate <=> 2-Oxo-3-hydroxy-4-phosphobutanoate + L-Glutamate (R05085, EC 2.6.1.52). Catalysed by phosphoserine aminotransferase: serC-1 (PanNE5_02540).
4) O-Phospho-4-hydroxy-L-threonine => 2-Amino-3-oxo-4-phosphonooxybutyrate. O-Phospho-4-hydroxy-L-threonine + NAD+ <=> 2-Amino-3-oxo-4-phosphonooxybutyrate + NADH + H+ (R05681, EC 1.1.1.262). Catalysed by 4-hydroxythreonine-4-phosphate dehydrogenase: pdxA_2 (PanNE5_20670).
5) 2-Amino-3-oxo-4-phosphonooxybutyrate => 3-Amino-2-oxopropyl phosphate. 2-Amino-3-oxo-4-phosphonooxybutyrate <=> 3-Amino-2-oxopropyl phosphate + CO2 (R07406, EC 1.1.1.262). Catalysed by 4-hydroxythreonine-4-phosphate dehydrogenase: pdxA_2.
6) 3-Amino-2-oxopropyl phosphate => Pyridoxine phosphate. 3-Amino-2-oxopropyl phosphate + 1-Deoxy-D-xylulose 5-phosphate <=> Pyridoxine phosphate + Orthophosphate + 2 H2O (R05838, EC 2.6.99.2). Catalysed by pyridoxine 5-phosphate synthase: pdxJ (PanNE5_22590).
7) Pyridoxine phosphate => Pyridoxal phosphate. Pyridoxine phosphate + Oxygen <=> Hydrogen peroxide + Pyridoxal phosphate (R00278, EC 1.4.3.5). Catalysed by pyridoxamine 5'-phosphate oxidase: pdxH (PanNE5_27130).

C1-unit interconversion, prokaryotes (module M00140, partly present):
1) Tetrahydrofolate => 5,10-Methylenetetrahydrofolate. 5,10-Methylenetetrahydrofolate + Glycine + H2O <=> Tetrahydrofolate + L-Serine (R00945, EC 2.1.2.1). Catalysed by glycine hydroxymethyltransferase: glyA1 (PanNE5_27910).
2) 5,10-Methylenetetrahydrofolate <=> 5,10-Methenyltetrahydrofolate. 5,10-Methylenetetrahydrofolate + NADP+ <=> 5,10-Methenyltetrahydrofolate + NADPH (R01220, EC 1.5.1.5). Catalysed by methylenetetrahydrofolate dehydrogenase (NADP+) / methenyltetrahydrofolate cyclohydrolase: folD (PanNE5_40930).
3) 5,10-Methenyltetrahydrofolate <=> 10-Formyltetrahydrofolate. 5,10-Methenyltetrahydrofolate + H2O <=> 10-Formyltetrahydrofolate + H+ (R01655, EC 3.5.4.9). Catalysed by methylenetetrahydrofolate dehydrogenase (NADP+) / methenyltetrahydrofolate cyclohydrolase: folD.
4) 10-Formyltetrahydrofolate => Tetrahydrofolate. Reaction R00943. No gene is listed for this step.

Further reactions:
* Uroporphyrinogen III => Precorrin 2. 2 S-Adenosyl-L-methionine + Uroporphyrinogen III <=> 2 S-Adenosyl-L-homocysteine + Precorrin 2 (R03194, EC 2.1.1.107). Catalysed by uroporphyrin-III C-methyltransferase: PanNE5_02800, cobA-2 (PanNE5_25780); uroporphyrinogen III methyltransferase / synthase: PanNE5_01860.
* Sirohydrochlorin => Cobalt-sirohydrochlorin. Sirohydrochlorin + Cobalt ion <=> Cobalt-sirohydrochlorin + 2 H+ (R05807, EC 4.99.1.3). Catalysed by sirohydrochlorin cobaltochelatase: PanNE5_02790.
* Hydrogenobyrinate a,c diamide => Cob(II)yrinate a,c diamide. Hydrogenobyrinate a,c diamide + Cobalt ion + ATP + H2O <=> Cob(II)yrinate a,c diamide + Orthophosphate + ADP + H+ (R05227, EC 6.6.1.2). Catalysed by cobaltochelatase CobS: cobS_2 (PanNE5_07050); cobaltochelatase CobT: PanNE5_07040.
* Demethylmenaquinol => Menaquinol. Demethylmenaquinol + S-Adenosyl-L-methionine <=> Menaquinol + S-Adenosyl-L-homocysteine (R09736, EC 2.1.1.163). Catalysed by demethylmenaquinone methyltransferase / 2-methoxy-6-polyprenyl-1,4-benzoquinol methylase: ubiE_1.
* Coproporphyrin III => Fe-coproporphyrin III. Fe-coproporphyrin III + 2 H+ <=> Coproporphyrin III + Fe2+ (R11329, EC 4.99.1.9). Catalysed by protoporphyrin/coproporphyrin ferrochelatase: hemH.
* D-Glucose 1-phosphate => UDP-glucose. UTP + D-Glucose 1-phosphate <=> Diphosphate + UDP-glucose (R00289, EC 2.7.7.9). Catalysed by UTP--glucose-1-phosphate uridylyltransferase: galU (PanNE5_30120).
* UDP-glucose => UDP-glucuronate. UDP-glucose + H2O + 2 NAD+ <=> UDP-glucuronate + 2 NADH + 2 H+ (R00286, EC 1.1.1.22). Catalysed by UDPglucose 6-dehydrogenase: udg (PanNE5_02370).
* L-Gulonate => L-Gulono-1,4-lactone. L-Gulono-1,4-lactone + H2O <=> L-Gulonate (R02933, EC 3.1.1.17). Catalysed by gluconolactonase: PanNE5_23110, PanNE5_30590.
* 3-Aminopropanal => beta-Alanine. 3-Aminopropanal + NAD+ + H2O <=> beta-Alanine + NADH + H+ (R00904, EC 1.2.1.3). Catalysed by aldehyde dehydrogenase (NAD+): PanNE5_00890, PanNE5_01810, PanNE5_27970, PanNE5_37000, aldA (PanNE5_38600).
* 8-Amino-7-(carboxyamino)nonanoate => Dethiobiotin. 8-Amino-7-(carboxyamino)nonanoate + ATP <=> Dethiobiotin + ADP + Orthophosphate (R12934, EC 6.3.3.3). Catalysed by dethiobiotin synthetase: bioD.
* Chorismate => 4-Amino-4-deoxychorismate. Chorismate + L-Glutamine <=> 4-Amino-4-deoxychorismate + L-Glutamate (R01716, EC 2.6.1.85). Catalysed by para-aminobenzoate synthetase / 4-amino-4-deoxychorismate lyase: PanNE5_23510.
* 4-Amino-4-deoxychorismate => 4-Aminobenzoate. 4-Amino-4-deoxychorismate <=> 4-Aminobenzoate + Pyruvate (R05553, EC 4.1.3.38). Catalysed by para-aminobenzoate synthetase / 4-amino-4-deoxychorismate lyase: PanNE5_23510.
* Phylloquinone => Phylloquinol. Phylloquinone + NADH + H+ <=> Phylloquinol + NAD+ (R03816, EC 1.6.5.2). Catalysed by NAD(P)H dehydrogenase (quinone): PanNE5_21590; NAD(P)H dehydrogenase (quinone): PanNE5_24850, PanNE5_27360, PanNE5_32680.
* Heme => Heme O. Heme + H2O + trans,trans-Farnesyl diphosphate <=> Heme O + Diphosphate (R07411, EC 2.5.1.141). Catalysed by heme o synthase: ctaB (PanNE5_08760).
* Heme O => Heme A. Heme O + H2O + 2 Acceptor <=> Heme A + 2 Reduced acceptor (R07412, EC 1.17.99.9). Catalysed by heme a synthase: PanNE5_08770.
* GTP => 7,8-Dihydroneopterin 3'-triphosphate. GTP + H2O <=> 7,8-Dihydroneopterin 3'-triphosphate + Formate (R00424, EC 3.5.4.16). Catalysed by GTP cyclohydrolase IA: folE_1, folE_2; GTP cyclohydrolase IB: folE2.
* 7,8-Dihydroneopterin 3'-triphosphate => 6-Pyruvoyltetrahydropterin. 7,8-Dihydroneopterin 3'-triphosphate <=> 6-Pyruvoyltetrahydropterin + Triphosphate (R04286, EC 4.2.3.12). Catalysed by 6-pyruvoyltetrahydropterin/6-carboxytetrahydropterin synthase: PanNE5_12010.
* 4-Methyl-5-(2-phosphooxyethyl)thiazole + 4-Amino-5-hydroxymethyl-2-methylpyrimidine diphosphate => Thiamin monophosphate. 4-Amino-5-hydroxymethyl-2-methylpyrimidine diphosphate + 4-Methyl-5-(2-phosphooxyethyl)thiazole <=> Diphosphate + Thiamin monophosphate (R03223, EC 2.5.1.3). Catalysed by thiamine-phosphate pyrophosphorylase: thiE.
* Menaquinone => Menaquinol. Menaquinone + H+ + NADH <=> Menaquinol + NAD+ (R02964, EC 1.6.5.2). Catalysed by NAD(P)H dehydrogenase (quinone): PanNE5_21590; NAD(P)H dehydrogenase (quinone): PanNE5_24850, PanNE5_27360, PanNE5_32680.
* NAD+ => NADP+. ATP + NAD+ <=> ADP + NADP+ (R00104, EC 2.7.1.23). Catalysed by NAD+ kinase: nadK (PanNE5_23420).
* Dihydrofolate <=> Folate. Dihydrofolate + NAD+ <=> Folate + NADH + H+ (R02235, EC 1.5.1.3). Catalysed by dihydrofolate reductase: folA.
* Folate => Tetrahydrofolate. Tetrahydrofolate + 2 NAD+ <=> Folate + 2 NADH + 2 H+ (R00937, EC 1.5.1.3). Catalysed by dihydrofolate reductase: folA.
* Tetrahydrofolate <=> THF-L-glutamate. ATP + Tetrahydrofolate + L-Glutamate <=> ADP + Orthophosphate + THF-L-glutamate (R00942, EC 6.3.2.17). Catalysed by dihydrofolate synthase / folylpolyglutamate synthase: folC.
* Folate => Tetrahydrofolate. Tetrahydrofolate + 2 NADP+ <=> Folate + 2 NADPH + 2 H+ (R00940, EC 1.5.1.3). Catalysed by dihydrofolate reductase: folA.
* Dihydrofolate <=> Folate. Dihydrofolate + NADP+ <=> Folate + NADPH + H+ (R02236, EC 1.5.1.3). Catalysed by dihydrofolate reductase: folA.
* 4-Amino-5-hydroxymethyl-2-methylpyrimidine => 4-Amino-2-methyl-5-(phosphooxymethyl)pyrimidine. ATP + 4-Amino-5-hydroxymethyl-2-methylpyrimidine <=> ADP + 4-Amino-2-methyl-5-(phosphooxymethyl)pyrimidine (R03471, EC 2.7.1.49). Catalysed by hydroxymethylpyrimidine/phosphomethylpyrimidine kinase: PanNE5_21220, thiD.
* Enzyme N6-(dihydrolipoyl)lysine <=> Enzyme N6-(lipoyl)lysine. Enzyme N6-(dihydrolipoyl)lysine + NAD+ <=> Enzyme N6-(lipoyl)lysine + NADH + H+ (R07618, EC 1.8.1.4). Catalysed by dihydrolipoyl dehydrogenase: odhL (PanNE5_33410), PanNE5_40870.
* L-Methionine => S-Adenosyl-L-methionine. Orthophosphate + Diphosphate + S-Adenosyl-L-methionine <=> ATP + L-Methionine + H2O (R00177, EC 2.5.1.6). Catalysed by S-adenosylmethionine synthetase: metK (PanNE5_11760).
* Nicotinamide => Nicotinate. Nicotinamide + H2O <=> Nicotinate + Ammonia (R01268, EC 3.5.1.19). Catalysed by nicotinamidase/pyrazinamidase: PanNE5_34620.
* Nicotinate => Nicotinate D-ribonucleotide. Nicotinate D-ribonucleotide + Diphosphate + ADP + Orthophosphate <=> Nicotinate + 5-Phospho-alpha-D-ribose 1-diphosphate + ATP + H2O + H+ (R01724, EC 6.3.4.21). Catalysed by nicotinate phosphoribosyltransferase: pncB (PanNE5_22220).
* Cob(I)alamin => Cobamide coenzyme. ATP + Cob(I)alamin <=> Triphosphate + Cobamide coenzyme (R01492, EC 2.5.1.17). Catalysed by cob(I)alamin adenosyltransferase: PanNE5_23340; cob(I)alamin adenosyltransferase: cobO.
* 3-(4-Hydroxyphenyl)pyruvate => Homogentisate. 3-(4-Hydroxyphenyl)pyruvate + Oxygen <=> Homogentisate + CO2 (R02521, EC 1.13.11.27). Catalysed by 4-hydroxyphenylpyruvate dioxygenase: PanNE5_07300.
* L-Cysteine => [Enzyme]-S-sulfanylcysteine. [Enzyme]-cysteine + L-Cysteine <=> [Enzyme]-S-sulfanylcysteine + L-Alanine (R07460, EC 2.8.1.7). Catalysed by cysteine desulfurase: iscS-1 (PanNE5_10550), iscS (PanNE5_42750).
* 7,8-Dihydrobiopterin => Tetrahydrobiopterin. Tetrahydrobiopterin + NADP+ <=> 7,8-Dihydrobiopterin + NADPH + H+ (R11765, EC 1.5.1.3). Catalysed by dihydrofolate reductase: folA.
* THF-polyglutamate <=> THF-polyglutamate. ATP + THF-polyglutamate(n) + L-Glutamate <=> ADP + Orthophosphate + THF-polyglutamate(n+1) (R04241, EC 6.3.2.17). Catalysed by dihydrofolate synthase / folylpolyglutamate synthase: folC.

Modules complete in this genome:
* Tetrahydrofolate biosynthesis, GTP => THF (M00126)
* Adenine ribonucleotide biosynthesis, IMP => ADP,ATP (M00049)
* Pyrimidine ribonucleotide biosynthesis, UMP => UDP/UTP,CDP/CTP (M00052)
* NAD biosynthesis, aspartate => quinolinate => NAD (M00115)
* Ubiquinone biosynthesis, prokaryotes, chorismate (+ polyprenyl-PP) => ubiquinol (M00117)
* Glutathione biosynthesis, glutamate => glutathione (M00118)
* Pantothenate biosynthesis, valine/L-aspartate => pantothenate (M00119)
* Coenzyme A biosynthesis, pantothenate => CoA (M00120)
* Heme biosynthesis, plants and bacteria, glutamate => heme (M00121)
* Cobalamin biosynthesis, cobyrinate a,c-diamide => cobalamin (M00122)
* Biotin biosynthesis, pimeloyl-ACP/CoA => biotin (M00123)
* Lipoic acid biosynthesis, plants and bacteria, octanoyl-ACP => dihydrolipoyl-E2/H (M00881)
* Molybdenum cofactor biosynthesis, GTP => molybdenum cofactor (M00880)
